Pathway: 2-Oxocarboxylic acid metabolism - Dechloromonas denitrificans
KEGG pathway dden01210
Organism: Dechloromonas denitrificans (Prokaryotes > Bacteria > Betaproteobacteria > Dechloromonas)
Genes are placed on KEGG's reference pathway by orthology. The organism may not use every step.
Class: Pathway map

2-Oxocarboxylic acids, also called 2-oxo acids and alpha-keto acids, are the most elementary set of metabolites that includes pyruvate (2-oxopropanoate), 2-oxobutanoate, oxaloacetate (2-oxosuccinate) and 2-oxoglutarate. This diagram illustrates the architecture of chain extension and modification reaction modules for 2-oxocarboxylic acids. The chain extension module RM001 is a tricarboxylic pathway where acetyl-CoA derived carbon is used to extend the chain length by one. The chain modification modules RM002 (including RM032) and RM033, together with a reductive amination step (RC00006 or RC00036), generate basic and branched-chain amino acids, respectively. The modification module RM030 is used in the biosynthesis of glucosinolates, a class of plant secondary metabolites, for conversion to oxime followed by addition of thio-glucose moiety. Furthermore, the chain extension from 2-oxoadipate to 2-oxosuberate is followed by coenzyme B biosynthesis in methonogenic archaea.

Valine/isoleucine biosynthesis, pyruvate => valine / 2-oxobutanoate => isoleucine (module M00019, complete in this genome):
1. Pyruvate => (S)-2-Acetolactate. (S)-2-Acetolactate + CO2 <=> 2 Pyruvate (R00226, EC 2.2.1.6). Catalysed by acetolactate synthase I/II/III large subunit: KI615_05160, ilvB (KI615_09665), ilvB (KI615_15635); acetolactate synthase I/III small subunit: ilvN (KI615_09660), ilvN (KI615_15630).
2. (S)-2-Acetolactate <=> 3-Hydroxy-3-methyl-2-oxobutanoic acid (R05071, EC 1.1.1.86). Catalysed by ketol-acid reductoisomerase: ilvC (KI615_15625).
3. 3-Hydroxy-3-methyl-2-oxobutanoic acid => (R)-2,3-Dihydroxy-3-methylbutanoate. (R)-2,3-Dihydroxy-3-methylbutanoate + NADP+ <=> 3-Hydroxy-3-methyl-2-oxobutanoic acid + NADPH + H+ (R04440, EC 1.1.1.86). Catalysed by ketol-acid reductoisomerase: ilvC.
Alternative to steps 2-3: (S)-2-Acetolactate => (R)-2,3-Dihydroxy-3-methylbutanoate. (R)-2,3-Dihydroxy-3-methylbutanoate + NADP+ <=> (S)-2-Acetolactate + NADPH + H+ (R04439, EC 1.1.1.86). Catalysed by ketol-acid reductoisomerase: ilvC.
4. (R)-2,3-Dihydroxy-3-methylbutanoate => 3-Methyl-2-oxobutanoic acid. (R)-2,3-Dihydroxy-3-methylbutanoate <=> 3-Methyl-2-oxobutanoic acid + H2O (R04441, EC 4.2.1.9). Catalysed by dihydroxy-acid dehydratase: ilvD (KI615_01755).
5. 3-Methyl-2-oxobutanoic acid <=> L-Valine. L-Valine + 2-Oxoglutarate <=> 3-Methyl-2-oxobutanoic acid + L-Glutamate (R01214, EC 2.6.1.42). Catalysed by branched-chain amino acid aminotransferase: KI615_06185, KI615_21140.
6. New starting compound: 2-Oxobutanoate => (S)-2-Aceto-2-hydroxybutanoate. Pyruvate + 2-Oxobutanoate <=> (S)-2-Aceto-2-hydroxybutanoate + CO2 (R08648, EC 2.2.1.6). Catalysed by acetolactate synthase I/II/III large subunit: KI615_05160, ilvB; acetolactate synthase I/III small subunit: ilvN.
7. (S)-2-Aceto-2-hydroxybutanoate <=> (R)-3-Hydroxy-3-methyl-2-oxopentanoate (R05069, EC 1.1.1.86). Catalysed by ketol-acid reductoisomerase: ilvC.
8. (R)-3-Hydroxy-3-methyl-2-oxopentanoate => (R)-2,3-Dihydroxy-3-methylpentanoate. (R)-2,3-Dihydroxy-3-methylpentanoate + NADP+ <=> (R)-3-Hydroxy-3-methyl-2-oxopentanoate + NADPH + H+ (R05068, EC 1.1.1.86). Catalysed by ketol-acid reductoisomerase: ilvC.
9. (R)-2,3-Dihydroxy-3-methylpentanoate => (S)-3-Methyl-2-oxopentanoic acid. (R)-2,3-Dihydroxy-3-methylpentanoate <=> (S)-3-Methyl-2-oxopentanoic acid + H2O (R05070, EC 4.2.1.9). Catalysed by dihydroxy-acid dehydratase: ilvD.
10. (S)-3-Methyl-2-oxopentanoic acid <=> L-Isoleucine. L-Isoleucine + 2-Oxoglutarate <=> (S)-3-Methyl-2-oxopentanoic acid + L-Glutamate (R02199, EC 2.6.1.42). Catalysed by branched-chain amino acid aminotransferase: KI615_06185, KI615_21140.

Citrate cycle, first carbon oxidation, oxaloacetate => 2-oxoglutarate (module M00010, complete in this genome):
1. Oxaloacetate + Acetyl-CoA => Citrate. Citrate + CoA <=> Acetyl-CoA + H2O + Oxaloacetate (R00351, EC 2.3.3.1). Catalysed by citrate synthase: gltA (KI615_06995).
2. Citrate => Isocitrate. Citrate <=> cis-Aconitate + H2O (R01325, EC 4.2.1.3). Catalysed by aconitate hydratase 2 / 2-methylisocitrate dehydratase: acnB (KI615_13665). Then: Isocitrate <=> cis-Aconitate + H2O (R01900, EC 4.2.1.3). Catalysed by aconitate hydratase 2 / 2-methylisocitrate dehydratase: acnB. Alternatively: Citrate <=> Isocitrate (R01324, EC 4.2.1.3). Catalysed by aconitate hydratase 2 / 2-methylisocitrate dehydratase: acnB.
3. Isocitrate => 2-Oxoglutarate. Isocitrate + NADP+ <=> Oxalosuccinate + NADPH + H+ (R01899, EC 1.1.1.42). Catalysed by isocitrate dehydrogenase: icd (KI615_15860), KI615_18890. Then: Oxalosuccinate <=> 2-Oxoglutarate + CO2 (R00268, EC 1.1.1.42). Catalysed by isocitrate dehydrogenase: icd, KI615_18890. Alternatively: Isocitrate + NADP+ <=> 2-Oxoglutarate + CO2 + NADPH + H+ (R00267, EC 1.1.1.42). Catalysed by isocitrate dehydrogenase: icd, KI615_18890.

Ornithine biosynthesis, glutamate => ornithine (module M00028, complete in this genome):
1. L-Glutamate => N-Acetyl-L-glutamate. Acetyl-CoA + L-Glutamate <=> CoA + N-Acetyl-L-glutamate (R00259, EC 2.3.1.1). Catalysed by glutamate N-acetyltransferase / amino-acid N-acetyltransferase: argJ (KI615_03805); amino-acid N-acetyltransferase: argA (KI615_19125).
2. N-Acetyl-L-glutamate => N-Acetyl-L-glutamate 5-phosphate. ATP + N-Acetyl-L-glutamate <=> ADP + N-Acetyl-L-glutamate 5-phosphate (R02649, EC 2.7.2.8). Catalysed by acetylglutamate kinase: argB (KI615_18060).
3. N-Acetyl-L-glutamate 5-phosphate => N-Acetyl-L-glutamate 5-semialdehyde. N-Acetyl-L-glutamate 5-semialdehyde + Orthophosphate + NADP+ <=> N-Acetyl-L-glutamate 5-phosphate + NADPH + H+ (R03443, EC 1.2.1.38). Catalysed by N-acetyl-gamma-glutamyl-phosphate reductase: argC (KI615_13830).
4. N-Acetyl-L-glutamate 5-semialdehyde => N-Acetylornithine. N-Acetylornithine + 2-Oxoglutarate <=> N-Acetyl-L-glutamate 5-semialdehyde + L-Glutamate (R02283, EC 2.6.1.11). Catalysed by acetylornithine/N-succinyldiaminopimelate aminotransferase: KI615_05280, KI615_15420.
5. N-Acetylornithine => L-Ornithine. N-Acetylornithine + L-Glutamate <=> L-Ornithine + N-Acetyl-L-glutamate (R02282, EC 2.3.1.35). Catalysed by glutamate N-acetyltransferase / amino-acid N-acetyltransferase: argJ.

Leucine biosynthesis, 2-oxoisovalerate => 2-oxoisocaproate (module M00432, complete in this genome):
1. 3-Methyl-2-oxobutanoic acid + Acetyl-CoA => alpha-Isopropylmalate. alpha-Isopropylmalate + CoA <=> Acetyl-CoA + 3-Methyl-2-oxobutanoic acid + H2O (R01213, EC 2.3.3.13). Catalysed by 2-isopropylmalate synthase: KI615_15615, leuA (KI615_18825).
2. alpha-Isopropylmalate => (2R,3S)-3-Isopropylmalate. alpha-Isopropylmalate <=> 2-Isopropylmaleate + H2O (R03968, EC 4.2.1.33). Catalysed by 3-isopropylmalate/(R)-2-methylmalate dehydratase large subunit: leuC (KI615_17485); 3-isopropylmalate/(R)-2-methylmalate dehydratase small subunit: leuD (KI615_17475). Then: (2R,3S)-3-Isopropylmalate <=> 2-Isopropylmaleate + H2O (R04001, EC 4.2.1.33). Catalysed by 3-isopropylmalate/(R)-2-methylmalate dehydratase large subunit: leuC; 3-isopropylmalate/(R)-2-methylmalate dehydratase small subunit: leuD.
3. (2R,3S)-3-Isopropylmalate => 4-Methyl-2-oxopentanoate. (2R,3S)-3-Isopropylmalate + NAD+ <=> (2S)-2-Isopropyl-3-oxosuccinate + NADH + H+ (R04426, EC 1.1.1.85). Catalysed by 3-isopropylmalate dehydrogenase: leuB (KI615_17470). Then: 4-Methyl-2-oxopentanoate + CO2 <=> (2S)-2-Isopropyl-3-oxosuccinate (R01652). Non-enzymatic.

Pyruvate oxidation, pyruvate => acetyl-CoA (module M00307, complete in this genome):
1. Pyruvate + Thiamin diphosphate => 2-(alpha-Hydroxyethyl)thiamine diphosphate. Pyruvate + Thiamin diphosphate <=> 2-(alpha-Hydroxyethyl)thiamine diphosphate + CO2 (R00014, EC 1.2.4.1, 2.2.1.6). Catalysed by pyruvate dehydrogenase E1 component: aceE (KI615_19685); acetolactate synthase I/II/III large subunit: KI615_05160, ilvB; acetolactate synthase I/III small subunit: ilvN.
2. 2-(alpha-Hydroxyethyl)thiamine diphosphate + Enzyme N6-(lipoyl)lysine <=> [Dihydrolipoyllysine-residue acetyltransferase] S-acetyldihydrolipoyllysine + Thiamin diphosphate (R03270, EC 1.2.4.1). Catalysed by pyruvate dehydrogenase E1 component: aceE.
3. [Dihydrolipoyllysine-residue acetyltransferase] S-acetyldihydrolipoyllysine => Acetyl-CoA + Enzyme N6-(dihydrolipoyl)lysine. Acetyl-CoA + Enzyme N6-(dihydrolipoyl)lysine <=> CoA + [Dihydrolipoyllysine-residue acetyltransferase] S-acetyldihydrolipoyllysine (R02569, EC 2.3.1.12). Catalysed by pyruvate dehydrogenase E2 component (dihydrolipoyllysine-residue acetyltransferase): aceF (KI615_19680).
Alternative to steps 1-3: Pyruvate => Acetyl-CoA. Pyruvate + CoA + NAD+ <=> Acetyl-CoA + CO2 + NADH + H+ (R00209, EC 1.2.1.104). Catalysed by pyruvate dehydrogenase E1 component: aceE; dihydrolipoyl dehydrogenase: lpdA (KI615_07010), lpdA (KI615_19675); pyruvate dehydrogenase E2 component (dihydrolipoyllysine-residue acetyltransferase): aceF. Alternatively: 2 Reduced ferredoxin + Acetyl-CoA + CO2 + 2 H+ <=> 2 Oxidized ferredoxin + Pyruvate + CoA (R01196, EC 1.2.7.1). Catalysed by pyruvate-ferredoxin/flavodoxin oxidoreductase: nifJ (KI615_07110). Alternatively: Pyruvate + CoA + Oxidized flavodoxin <=> Acetyl-CoA + CO2 + Reduced flavodoxin (R10866, EC 1.2.8.1). Catalysed by pyruvate-ferredoxin/flavodoxin oxidoreductase: nifJ.
4. Enzyme N6-(dihydrolipoyl)lysine => Enzyme N6-(lipoyl)lysine. Enzyme N6-(dihydrolipoyl)lysine + NAD+ <=> Enzyme N6-(lipoyl)lysine + NADH + H+ (R07618, EC 1.8.1.4). Catalysed by dihydrolipoyl dehydrogenase: lpdA.

Isoleucine biosynthesis, pyruvate => 2-oxobutanoate (module M00535, partly present):
1. Pyruvate => (R)-2-Methylmalate. Reaction R07399. No gene is listed for this step.
2. (R)-2-Methylmalate => 2-Methylmaleate. (R)-2-Methylmalate <=> 2-Methylmaleate + H2O (R03896, EC 4.2.1.35). Catalysed by 3-isopropylmalate/(R)-2-methylmalate dehydratase large subunit: leuC; 3-isopropylmalate/(R)-2-methylmalate dehydratase small subunit: leuD.
3. 2-Methylmaleate => D-erythro-3-Methylmalate. 2-Methylmaleate + H2O <=> D-erythro-3-Methylmalate (R03898, EC 4.2.1.35). Catalysed by 3-isopropylmalate/(R)-2-methylmalate dehydratase large subunit: leuC; 3-isopropylmalate/(R)-2-methylmalate dehydratase small subunit: leuD.
4. D-erythro-3-Methylmalate => 2-Oxobutanoate. 2-Oxobutanoate + CO2 + NADH + H+ <=> D-erythro-3-Methylmalate + NAD+ (R00994, EC 1.1.1.85). Catalysed by 3-isopropylmalate dehydrogenase: leuB.

Further reactions:
L-Aspartate => 4-Phospho-L-aspartate. ATP + L-Aspartate <=> ADP + 4-Phospho-L-aspartate (R00480, EC 2.7.2.4). Catalysed by aspartate kinase: KI615_09215.
4-Phospho-L-aspartate => L-Aspartate 4-semialdehyde. L-Aspartate 4-semialdehyde + Orthophosphate + NADP+ <=> 4-Phospho-L-aspartate + NADPH + H+ (R02291, EC 1.2.1.11). Catalysed by aspartate-semialdehyde dehydrogenase: asd (KI615_17465).
2-Oxoglutarate <=> L-Glutamate. L-Alanine + 2-Oxoglutarate <=> Pyruvate + L-Glutamate (R00258, EC 2.6.1.2). Catalysed by alanine-synthesizing transaminase: KI615_12455.
2-Oxoglutarate => Succinyl-CoA. 2-Oxoglutarate + CoA + NAD+ <=> Succinyl-CoA + CO2 + NADH + H+ (R08549, EC 1.2.1.105). Catalysed by 2-oxoglutarate dehydrogenase E1 component: KI615_07000; dihydrolipoyl dehydrogenase: lpdA; 2-oxoglutarate dehydrogenase E2 component (dihydrolipoamide succinyltransferase): odhB (KI615_07005).
2-Oxoadipate => Glutaryl-CoA. 2-Oxoadipate + CoA + NAD+ <=> Glutaryl-CoA + CO2 + NADH + H+ (R01933, EC 1.2.1.-). Catalysed by dihydrolipoyl dehydrogenase: lpdA; 2-oxoglutarate dehydrogenase E2 component (dihydrolipoamide succinyltransferase): odhB.
3-Methyl-2-oxobutanoic acid => 2-Methylpropanoyl-CoA. 3-Methyl-2-oxobutanoic acid + CoA + NAD+ <=> 2-Methylpropanoyl-CoA + CO2 + NADH + H+ (R01210, EC 1.2.1.25). Catalysed by dihydrolipoyl dehydrogenase: lpdA.
2-Oxobutanoate <=> (S)-2-Aminobutanoate. (S)-2-Aminobutanoate + 2-Oxoglutarate <=> 2-Oxobutanoate + L-Glutamate (R10991, EC 2.6.1.42). Catalysed by branched-chain amino acid aminotransferase: KI615_06185, KI615_21140.
(S)-3-Methyl-2-oxopentanoic acid => (S)-2-Methylbutanoyl-CoA. (S)-3-Methyl-2-oxopentanoic acid + CoA + NAD+ <=> (S)-2-Methylbutanoyl-CoA + CO2 + NADH + H+ (R03171, EC 1.2.1.25). Catalysed by dihydrolipoyl dehydrogenase: lpdA.
alpha-Isopropylmalate => (2R,3S)-3-Isopropylmalate. (2R,3S)-3-Isopropylmalate <=> alpha-Isopropylmalate (R10170, EC 4.2.1.33). Catalysed by 3-isopropylmalate/(R)-2-methylmalate dehydratase large subunit: leuC; 3-isopropylmalate/(R)-2-methylmalate dehydratase small subunit: leuD.
(2R,3S)-3-Isopropylmalate => 4-Methyl-2-oxopentanoate. (2R,3S)-3-Isopropylmalate + NAD+ <=> 4-Methyl-2-oxopentanoate + CO2 + NADH + H+ (R10052, EC 1.1.1.85). Catalysed by 3-isopropylmalate dehydrogenase: leuB.
4-Methyl-2-oxopentanoate <=> L-Leucine. L-Leucine + 2-Oxoglutarate <=> 4-Methyl-2-oxopentanoate + L-Glutamate (R01090, EC 2.6.1.42). Catalysed by branched-chain amino acid aminotransferase: KI615_06185, KI615_21140.
4-Methyl-2-oxopentanoate => 3-Methylbutanoyl-CoA. 4-Methyl-2-oxopentanoate + CoA + NAD+ <=> 3-Methylbutanoyl-CoA + CO2 + NADH + H+ (R01651, EC 1.2.1.25). Catalysed by dihydrolipoyl dehydrogenase: lpdA.
2-(2'-Methylthio)ethylmalic acid <=> 3-(2'-Methylthio)ethylmalic acid (R08620, EC 4.2.1.170). Catalysed by 3-isopropylmalate/(R)-2-methylmalate dehydratase large subunit: leuC.
Links 2-Oxo-5-methylthiopentanoic acid and Homomethionine. 2-Oxo-5-methylthiopentanoic acid + L-Amino acid <=> Homomethionine + 2-Oxo acid (R08622, EC 2.6.1.-). Catalysed by branched-chain amino acid aminotransferase: KI615_06185, KI615_21140.
2-(3'-Methylthio)propylmalic acid <=> 3-(3'-Methylthio)propylmalic acid (R08624, EC 4.2.1.170). Catalysed by 3-isopropylmalate/(R)-2-methylmalate dehydratase large subunit: leuC.
Links 2-Oxo-6-methylthiohexanoic acid and Dihomomethionine. 2-Oxo-6-methylthiohexanoic acid + L-Amino acid <=> Dihomomethionine + 2-Oxo acid (R08626, EC 2.6.1.-). Catalysed by branched-chain amino acid aminotransferase: KI615_06185, KI615_21140.
2-(4'-Methylthio)butylmalic acid <=> 3-(4'-Methylthio)butylmalic acid (R08628, EC 4.2.1.170). Catalysed by 3-isopropylmalate/(R)-2-methylmalate dehydratase large subunit: leuC.
2-(5'-Methylthio)pentylmalic acid <=> 3-(5'-Methylthio)pentylmalic acid (R08634, EC 4.2.1.170). Catalysed by 3-isopropylmalate/(R)-2-methylmalate dehydratase large subunit: leuC.
2-(6'-Methylthio)hexylmalic acid <=> 3-(6'-Methylthio)hexylmalic acid (R08641, EC 4.2.1.170). Catalysed by 3-isopropylmalate/(R)-2-methylmalate dehydratase large subunit: leuC.
2-(7'-Methylthio)heptylmalic acid <=> 3-(7'-Methylthio)heptylmalic acid (R08645, EC 4.2.1.170). Catalysed by 3-isopropylmalate/(R)-2-methylmalate dehydratase large subunit: leuC.

Modules complete in this genome:
Valine/isoleucine biosynthesis, pyruvate => valine / 2-oxobutanoate => isoleucine (M00019)
Ornithine biosynthesis, glutamate => ornithine (M00028)
Citrate cycle, first carbon oxidation, oxaloacetate => 2-oxoglutarate (M00010)
Citrate cycle, second carbon oxidation, 2-oxoglutarate => oxaloacetate (M00011)
Leucine biosynthesis, 2-oxoisovalerate => 2-oxoisocaproate (M00432)
Pyruvate oxidation, pyruvate => acetyl-CoA (M00307)

Related pathways:
Citrate cycle (TCA cycle); Arginine biosynthesis; Alanine, aspartate and glutamate metabolism; Glycine, serine and threonine metabolism; Cysteine and methionine metabolism; Valine, leucine and isoleucine biosynthesis; Lysine biosynthesis; Lysine degradation; Pyruvate metabolism; Propanoate metabolism; Methane metabolism
